superpathway of phospholipid biosynthesis I (bacteria) in an organism or community that the file does not name
Subsystem of HOT1A3_Union_gapfill_model_SEED_model (wosnat/HOT1A3-model), a genome-scale metabolic model of an organism or community that the file does not name. It holds 11 reactions and 10 genes.
The model file names no subsystems; reactions are grouped by the subsystem or pathway that their identifiers have in BiGG, VMH, KEGG or MetaCyc, so a group may be only a fragment of its pathway.

1. acyl CoA sn glycerol 3 phosphate 1 O acyltransferase, EC 2.3.1.15
   Glycerol-3-phosphate + strcoa -> CoA + 1-octadecanoyl-sn-glycerol 3-phosphate  (cytosol_0)
   Genes: ACZ81_RS03290 or ACZ81_RS19590

2. acyl ACP sn glycerol 3 phosphate 1 O acyltransferase, EC 2.3.1.15
   Glycerol-3-phosphate + Acyl-[acyl-carrier protein] <-> ACP + ACYL-SN-GLYCEROL-3P  (cytosol_0)
   Genes: ACZ81_RS19590 or ACZ81_RS03290

3. 1-acylglycerol-3-phosphate O-acyltransferase, EC 2.3.1.51
   Acyl-[acyl-carrier protein] + ACYL-SN-GLYCEROL-3P <-> ACP + 1-acyl-2-hexadecenoyl-sn-glycero-3-phosphate  (cytosol_0)
   Genes: ACZ81_RS15575 or ACZ81_RS11055

4. 1 acylglycerolphosphate acyltransferase, EC 2.3.1.51
   ACYL-SN-GLYCEROL-3P + Fatty Acyl CoA -> CoA + 1-acyl-2-hexadecenoyl-sn-glycero-3-phosphate  (cytosol_0)
   Genes: ACZ81_RS15575

5. cytidine diphosphoglyceride pyrophosphorylase, EC 2.7.7.41
   PPi + CDP-DAG -> CTP + 1-acyl-2-hexadecenoyl-sn-glycero-3-phosphate  (cytosol_0)
   Genes: ACZ81_RS04855

6. glycerol phosphate dehydrogenase nicotinamide adenine dinucleotide phosphate, EC 1.1.1.94
   Glycerol-3-phosphate + NAD(P)+ <-> H+ + Glycerone-phosphate + NADH-P-OR-NOP  (cytosol_0)
   Genes: ACZ81_RS02135

7. 3-phosphatidyl-1'-glycerol-3'-phosphate synthase, EC 2.7.8.5
   Glycerol-3-phosphate + CDP-DAG -> CMP + H+ + 1-(3-sn-phosphatidyl)-sn-glycerol 3-phosphate  (cytosol_0)
   Genes: ACZ81_RS10490

8. phosphatidylglycerol phosphatase, EC 3.1.3.27
   H2O + 1-(3-sn-phosphatidyl)-sn-glycerol 3-phosphate <-> Phosphate + L-1-PHOSPHATIDYL-GLYCEROL  (cytosol_0)
   Genes: ACZ81_RS13010

9. acyl CoA sn glycerol 3 phosphate 1 O acyltransferase, EC 2.3.1.15
   Glycerol-3-phosphate + Fatty Acyl CoA -> CoA + ACYL-SN-GLYCEROL-3P  (cytosol_0)
   Genes: ACZ81_RS19590 or ACZ81_RS03290

10. CDP diacylglycerol L serine 3 sn phosphatidyltransferase, EC 2.7.8.8
   L-Serine + CDP-DAG -> CMP + H+ + 1,2-diacyl-sn-glycero-3-phospho-L-serine  (cytosol_0)
   Genes: ACZ81_RS12875

11. phosphatidylserine decarboxylase, EC 4.1.1.65
   H+ + 1,2-diacyl-sn-glycero-3-phospho-L-serine -> CO2 + L-1-PHOSPHATIDYL-ETHANOLAMINE  (cytosol_0)
   Genes: ACZ81_RS02180

Genes: ACZ81_RS03290, ACZ81_RS19590, ACZ81_RS04855, ACZ81_RS02135, ACZ81_RS10490, ACZ81_RS15575, ACZ81_RS11055, ACZ81_RS13010, ACZ81_RS12875, ACZ81_RS02180